Parabacteroides distasonis ATCC 8503 (maitevs/proyecto_redes): Pyrimidine catabolism
Organism: Parabacteroides distasonis ATCC 8503
4 reactions and 4 genes.
The model file names no subsystems; reactions are grouped by the subsystem or pathway that their identifiers have in BiGG, VMH, KEGG or MetaCyc, so a group may be only a fragment of its pathway.

- 5,6-dihydrouracil + NADP+ <=> H+ + NADPH + Uracil in the cytosol. Dihydrouracil Dehydrogenase (NADP) (EC 1.3.1.2), encoded by 435591.18.peg.1198.
- 5,6-dihydrothymine + NADP+ <=> H+ + NADPH + Thymine in the cytosol. Dihydrothymin Dehydrogenase (NADP) (EC 1.3.1.2), encoded by 435591.18.peg.1198.
- (S)-dihydroorotate + NAD+ => H+ + NADH + Orotate in the cytosol. NAD dependent dihydoorotic acid dehydrogenase, encoded by 435591.13.1098_11.peg or 435591.13.1099_10.peg.
- DCMP + H2O + H+ => DUMP + Ammonium in the cytosol. DCMP deaminase irreversible, encoded by 435591.18.peg.201.

Genes: 435591.18.peg.1198, 435591.13.1098_11.peg, 435591.13.1099_10.peg, 435591.18.peg.201